Biosynthesis of unsaturated fatty acids - Shigella flexneri 2457T (serotype 2a)
KEGG pathway sfx01040
Organism: Shigella flexneri 2457T (serotype 2a) (Prokaryotes > Bacteria > Enterobacteria > Shigella)
The steps and any description are KEGG's general ones. This genome's genes are matched to them by orthology.
Class: Metabolism > Lipid metabolism

[Reactions]
- Palmitoyl-CoA => Hexadecanoic acid. Palmitoyl-CoA + H2O <=> CoA + Hexadecanoic acid (R01274, EC 3.1.2.20, 3.1.2.-). Catalysed by acyl-CoA thioesterase II: tesB (S0403); acyl-CoA thioesterase: yciA (S1342).
